One subsystem of Cylindrospermopsis_raciborskii_CS-505_net_KBase_model (jackmeersman/ComputationalBiologyResearch), a genome-scale metabolic model of Cylindrospermopsis raciborskii: 6 reactions and 10 genes.
The model file names no subsystems; reactions are grouped by the subsystem or pathway that their identifiers have in BiGG, VMH, KEGG or MetaCyc, so a group may be only a fragment of its pathway.

1. L cysteinylglycine dipeptidase, EC 3.4.11.1, 3.4.11.2, 3.4.11.23
   H2O + Cys-Gly <=> Glycine + L-Cysteine  (cytosol_0)
   Genes: ((kb|g.2127.peg.2213 or kb|g.2127.peg.1797)) or ((kb|g.2127.peg.1895)) or ((kb|g.2127.peg.512)) or ((kb|g.2127.peg.512))

2. gamma-L-Glutamyl-L-cysteine:glycine ligase (ADP-forming), EC 6.3.2.3
   ATP + Glycine + gamma-Glutamylcysteine => ADP + Phosphate + GSH + H+  (cytosol_0)
   Genes: kb|g.2127.peg.2459

3. glutathione:NADP+ oxidoreductase, EC 1.6.4.2, 1.8.1.7
   NADP + 2 GSH <=> NADPH + H+ + Oxidized glutathione  (cytosol_0)
   Genes: kb|g.2127.peg.1205

4. Thiosulfate:thiol sulfurtransferase, EC 2.8.1.3
   2 GSH + H2S2O3 <=> H+ + Sulfite + Oxidized glutathione + H2S  (cytosol_0)
   Genes: kb|g.2127.peg.1577 or kb|g.2127.peg.3031 or kb|g.2127.peg.3120

5. 5 oxo L proline amidohydrolase ATP hydrolysing, EC 3.5.2.9
   2 H2O + ATP + 5-Oxoproline => ADP + Phosphate + L-Glutamate + H+  (cytosol_0)
   Genes: kb|g.2127.peg.1324

6. glutathione gamma glutamylaminopeptidase, EC 2.3.2.2, 3.4.19.13
   L-Glutamate + Cys-Gly => GSH + H2O  (cytosol_0)
   Genes: unknown gene

Subsystem: Glutathione metabolism